One subsystem of SRR9275274.asm1 (Gibbons-Lab/2021_microbiome_course_data), a genome-scale metabolic model of an organism or community that the file does not name: 6 reactions and 3 genes.
The model file names no subsystems; reactions are grouped by the subsystem or pathway that their identifiers have in BiGG, VMH, KEGG or MetaCyc, so a group may be only a fragment of its pathway.

1. Benzoate CoA ligase, EC 6.2.1.25
   ATP + Benzoate + CoA + 4 H+ → AMP + Benzoyl-CoA + Diphosphate  (cytosol)
   Genes: k141_32_108

2. Benzoylsuccinyl-CoA thiolase
   CoA + 4 H+ + O-Succinylbenzoyl-CoA ⇌ Benzoyl-CoA + Succinyl-CoA  (cytosol)

3. Succinyl:4-hydroxybenzoate CoA transferase
   4-Hydroxybenzoate + Succinyl-CoA ⇌ 4 hydroxybenoyl CoA + Succinate  (cytosol)

4. 2-[hydroxy(phenyl)methyl]-succinyl-CoA dehydrogenase
   (Hydroxymethylphenyl)succinyl-CoA + NAD+ ⇌ H+ + NADH + O-Succinylbenzoyl-CoA  (cytosol)
   Genes: k141_89_193 and k141_90_92

5. 4-hydroxybenzaldehyde dehydrogenase, EC 1.2.1.28, 1.2.1.64
   4-Hydroxybenzaldehyde + H2O + NAD+ ⇌ 4-Hydroxybenzoate + 2 H+ + NADH  (cytosol)

6. 4-hydroxybenzoate--coenzyme A ligase, EC 6.2.1.27
   4-Hydroxybenzoate + ATP + CoA → 4 hydroxybenoyl CoA + AMP + Diphosphate  (cytosol)
   Genes: k141_32_108

Subsystem: Aromatic Compound degradation